Pyrimidine metabolism in Desulfitobacterium dehalogenans (strain ATCC 51507 / DSM 9161 / JW/IU-DC1)
Subsystem of Path2Models BMID000000142715, a genome-scale metabolic model of Desulfitobacterium dehalogenans (strain ATCC 51507 / DSM 9161 / JW/IU-DC1). It holds 66 reactions and 44 genes.
The model assigns no subsystems; reactions are grouped by the KEGG pathway of their KEGG reaction, so a group may be only a fragment of its pathway. Arrows are two-way because the pipeline did not curate directions.

reaction | equation | compartment | EC | gene rule | PMID
MNXR56029_i: ATP:UMP phosphotransferase | UDP + ADP <=> ATP + UMP(2-) | intracellular | 2.7.4.14, 2.7.4.22, 2.7.4.25, 2.7.4.4 | Desde_3107 or Desde_2833 | -
MNXR56037_i: UMP:diphosphate phospho-alpha-D-ribosyltransferase | uracil + 5-phosphoribosyl diphosphate <=> diphosphate(3-) + UMP(2-) | intracellular | 2.4.2.9 | Desde_3390 or Desde_4138 | -
MNXR55810_i: Orotidine-5'-phosphate:diphosphate phospho-alpha-D-ribosyl-transferase | orotate + 5-phosphoribosyl diphosphate <=> diphosphate(3-) + orotidine 5'-phosphate(3-) | intracellular | 2.4.2.10 | Desde_3382 | -
MNXR3967_i: orotidine-5'-phosphate carboxy-lyase (UMP-forming) | H(+) + orotidine 5'-phosphate(3-) <=> CO(2) + UMP(2-) | intracellular | 4.1.1.23 | Desde_3383 | -
MNXR5306_i: ATP:uridine 5'-phosphotransferase | H(+) + ADP + UMP(2-) <=> uridine + ATP | intracellular | 2.7.1.48 | Desde_2523 | -
MNXR59210_i: UTP:uridine 5'-phosphotransferase | 2 H(+) + UDP + UMP(2-) <=> UTP (3-) + uridine | intracellular | 2.7.1.48 | Desde_2523 | -
MNXR56043_i: GTP:uridine 5'-phosphotransferase | H(+) + uridine + GTP <=> H(+) + GDP(2-) + UMP(2-) | intracellular | 2.7.1.48 | Desde_2523 | -
MNXR55181_i: GTP:cytidine 5'-phosphotransferase | H(+) + cytidine + GTP <=> H(+) + GDP(2-) + CMP | intracellular | 2.7.1.-, 2.7.1.48 | Desde_2523 | -
MNXR56044_i: ITP:uridine 5'-phosphotransferase | 2 H(+) + UMP(2-) + IDP <=> uridine + ITP(3-) | intracellular | 2.7.1.48 | Desde_2523 | -
MNXR59209_i: ITP:cytidine 5'-phosphotransferase | 2 H(+) + CMP + IDP <=> cytidine + ITP(3-) | intracellular | 2.7.1.48 | Desde_2523 | -
MNXR1376_i: ATP:cytidine 5'-phosphotransferase | H(+) + CMP + ADP <=> ATP + cytidine | intracellular | 2.7.1.-, 2.7.1.48, 2.7.1.76 | Desde_2523 | -
MNXR59163_i: UTP:cytidine 5'-phosphotransferase | 2 H(+) + UDP + CMP <=> UTP (3-) + cytidine | intracellular | 2.7.1.48 | Desde_2523 | -
MNXR59265_i: dATP:cytidine 5'-phosphotransferase | H(+) + CMP + dADP <=> dATP + cytidine | intracellular | 2.7.1.48 | Desde_2523 | -
MNXR59318_i: dGTP:cytidine 5'-phosphotransferase | 2 H(+) + CMP + dGDP <=> cytidine + dGTP(3-) | intracellular | 2.7.1.48 | Desde_2523 | -
MNXR59319_i: dTTP:cytidine 5'-phosphotransferase | 2 H(+) + dTDP + CMP <=> cytidine + dTTP(3-) | intracellular | 2.7.1.48 | Desde_2523 | -
MNXR59359_i: dCTP:cytidine 5'-phosphotransferase | 2 H(+) + CMP + dCDP <=> cytidine + dCTP(3-) | intracellular | 2.7.1.48 | Desde_2523 | -
MNXR59360_i: dUTP:cytidine 5'-phosphotransferase | 2 H(+) + CMP + dUDP <=> cytidine + dUTP(3-) | intracellular | 2.7.1.48 | Desde_2523 | -
MNXR3877_i: Cytidine-5'-monophosphate phosphohydrolase | H2O + CMP <=> cytidine + phosphate | intracellular | 3.1.3.1, 3.1.3.2, 3.1.3.5 | Desde_2446 | -
MNXR1374_i: Cytidine aminohydrolase | H(+) + H2O + cytidine <=> NH4(+) + uridine | intracellular | 3.5.4.5 | Desde_3642 | -
MNXR1317_i: UTP:ammonia ligase (ADP-forming) | 2 H(+) + CTP(3-) + ADP + phosphate <=> UTP (3-) + NH4(+) + ATP | intracellular | 6.3.4.2 | Desde_4156 | -
MNXR1461_i: dCMP aminohydrolase | H(+) + H2O + dCMP(2-) <=> NH4(+) + dUMP | intracellular | 3.5.4.12, 3.5.4.14 | Desde_4137 | -
MNXR16754_i: 5,10-methylenetetrahydrofolate,NADPH:dUMP C-methyltransferase | H(+) + (6R)-5,10-methylenetetrahydrofolate + dUMP + NADPH <=> dTMP + NADP(+) + (6S)-5,6,7,8-tetrahydrofolate | intracellular | 2.1.1.148 | Desde_0403 | -
MNXR55303_i: ATP:dTMP phosphotransferase | dTDP + ADP <=> dTMP + ATP | intracellular | 2.7.4.12, 2.7.4.9 | Desde_2482 | -
MNXR3878_i: Thymidylate 5'-phosphohydrolase | H2O + dTMP <=> thymidine + phosphate | intracellular | 3.1.3.35, 3.1.3.5 | Desde_2446 | -
MNXR5117_i: NADPH:oxidized-thioredoxin oxidoreductase | H(+) + thioredoxin disulfide + NADPH <=> thioredoxin + NADP(+) | intracellular | 1.6.4.5, 1.8.1.9 | Desde_0720 or Desde_0729 or Desde_1959 | -
MNXR55892_i: 2'-Deoxyuridine 5'-diphosphate:oxidized-thioredoxin 2'-oxidoreductase | thioredoxin + UDP <=> thioredoxin disulfide + H2O + dUDP | intracellular | 1.17.4.1 | Desde_0281 | -
MNXR59355_i: dUTP:uridine 5'-phosphotransferase | 2 H(+) + dUDP + UMP(2-) <=> uridine + dUTP(3-) | intracellular | 2.7.1.48 | Desde_2523 | -
MNXR4651_i: 2'-Deoxyuridine 5'-triphosphate:oxydized-thioredoxin 2'-oxidoreductase | thioredoxin disulfide + H2O + dUTP(3-) <=> UTP (3-) + thioredoxin | intracellular | 1.17.4.2 | Desde_0346 | -
MNXR4649_i: 2'-Deoxyuridine 5'-triphosphate:oxydized-thioredoxin 2'-oxidoreductase | thioredoxin + CTP(3-) <=> thioredoxin disulfide + H2O + dCTP(3-) | intracellular | 1.17.4.2 | Desde_0346 | -
MNXR59354_i: dCTP:uridine 5'-phosphotransferase | 2 H(+) + dCDP + UMP(2-) <=> uridine + dCTP(3-) | intracellular | 2.7.1.48 | Desde_2523 | -
MNXR55764_i: ATP:dCDP phosphotransferase | H(+) + ATP + dCDP <=> dCTP(3-) + ADP | intracellular | 2.7.4.6 | Desde_0114 | -
MNXR14584_i: Deoxycytidine triphosphate:DNA deoxynucleotidyltransferase (DNA-directed) | diphosphate(3-) + DNA <=> dCTP(3-) + DNA | intracellular | 2.7.7.7 | Desde_0003 or Desde_0036 or Desde_0051 or Desde_0930 or Desde_1925 or Desde_1951 or Desde_3680 | -
MNXR14585_i: deoxythymidine triphosphate:DNA deoxynucleotidyltransferase (DNA-directed) | diphosphate(3-) + DNA <=> dTTP(3-) + DNA | intracellular | 2.7.7.7 | Desde_0003 or Desde_0036 or Desde_0051 or Desde_0930 or Desde_1925 or Desde_1951 or Desde_3680 | -
MNXR59320_i: dTTP:uridine 5'-phosphotransferase | 2 H(+) + dTDP + UMP(2-) <=> uridine + dTTP(3-) | intracellular | 2.7.1.48 | Desde_2523 | -
MNXR55761_i: ATP:dTDP phosphotransferase | H(+) + dTDP + ATP <=> dTTP(3-) + ADP | intracellular | 2.7.4.6 | Desde_0114 | -
MNXR59266_i: dATP:uridine 5'-phosphotransferase | H(+) + dADP + UMP(2-) <=> dATP + uridine | intracellular | 2.7.1.48 | Desde_2523 | -
MNXR59295_i: dGTP:uridine 5'-phosphotransferase | 2 H(+) + dGDP + UMP(2-) <=> uridine + dGTP(3-) | intracellular | 2.7.1.48 | Desde_2523 | -
MNXR3875_i: Uridine 5'-monophosphate phosphohydrolase | H2O + UMP(2-) <=> uridine + phosphate | intracellular | 3.1.3.1, 3.1.3.2, 3.1.3.25, 3.1.3.31, 3.1.3.5, 3.1.4.16 | Desde_2446 | -
MNXR55890_i: 2'-Deoxycytidine diphosphate:oxidized-thioredoxin 2'-oxidoreductase | thioredoxin + CDP <=> thioredoxin disulfide + H2O + dCDP | intracellular | 1.17.4.1 | Desde_0281 | -
MNXR55188_i: ATP:dCMP phosphotransferase | dCDP + ADP <=> dCMP(2-) + ATP | intracellular | 2.7.4.14, 2.7.4.25, 2.7.4.- | Desde_2833 | -
MNXR3876_i: 2'-Deoxycytidine 5'-monophosphate phosphohydrolase | H2O + dCMP(2-) <=> 2'-deoxycytidine + phosphate | intracellular | 3.1.3.-, 3.1.3.5 | Desde_2446 | -
MNXR1478_i: Deoxycytidine aminohydrolase | H(+) + H2O + 2'-deoxycytidine <=> NH4(+) + 2'-deoxyuridine | intracellular | 3.5.4.14, 3.5.4.5 | Desde_3642 | -
MNXR1813_i: deoxyuridine:orthophosphate 2-deoxy-D-ribosyltransferase | 2'-deoxyuridine + phosphate <=> uracil + 2-deoxy-alpha-D-ribose 1-phosphate(2-) | intracellular | 2.4.2.1, 2.4.2.2, 2.4.2.23, 2.4.2.4 | Desde_2884 | -
MNXR55753_i: dCDP nucleotidohydrolase | H2O + dCDP <=> H(+) + dCMP(2-) + phosphate | intracellular | 3.6.1.12, 3.6.1.15, 3.6.1.19, 3.6.1.6, 3.6.1.9 | Desde_2833 | -
MNXR59158_i: UTP:RNA uridylyltransferase | diphosphate(3-) + A 3'-phosphopolynucleotide <=> UTP (3-) + A 3'-phosphopolynucleotide | intracellular | 2.7.7.48, 2.7.7.52, 2.7.7.6 | Desde_0416 or Desde_0417 or Desde_0452 or Desde_3344 or Desde_4157 | -
MNXR59153_i: polyribonucleotide:phosphate uridylyltransferase | UDP + A 3'-phosphopolynucleotide <=> A 3'-phosphopolynucleotide + phosphate | intracellular | 2.7.7.8 | Desde_3077 | -
MNXR59157_i: CTP:RNA cytidylyltransferase (DNA-directed) | A 3'-phosphopolynucleotide + CTP(3-) <=> diphosphate(3-) + A 3'-phosphopolynucleotide | intracellular | 2.7.7.48, 2.7.7.6 | Desde_0416 or Desde_0417 or Desde_0452 or Desde_3344 or Desde_4157 | -
MNXR59155_i: polyribonucleotide:phosphate cytidylyltransferase | CDP + A 3'-phosphopolynucleotide <=> A 3'-phosphopolynucleotide + phosphate | intracellular | 2.7.7.8 | Desde_3077 | -
MNXR1816_i: dUTP nucleotidohydrolase | H2O + dUTP(3-) <=> H(+) + diphosphate(3-) + dUMP | intracellular | 3.6.1.19, 3.6.1.23 | Desde_3073 or Desde_3765 | -
MNXR56041_i: ATP:dUMP phosphotransferase | dUDP + ADP <=> dUMP + ATP | intracellular | 2.7.4.14, 2.7.4.22, 2.7.4.25, 2.7.4.4, 2.7.4.9, 2.7.4.- | Desde_2482 | -
MNXR3903_i: Uridine triphosphate pyrophosphohydrolase | H(+) + diphosphate(3-) + UMP(2-) <=> UTP (3-) + H2O | intracellular | 3.1.3.31, 3.1.4.1, 3.6.1.19, 3.6.1.23, 3.6.1.8, 3.6.1.9 | Desde_3765 | -
MNXR55759_i: ATP:UDP phosphotransferase | H(+) + UDP + ATP <=> UTP (3-) + ADP | intracellular | 2.7.4.6 | Desde_0114 | -
MNXR32700_i: UTP:L-glutamine amido-ligase (ADP-forming) | 2 H(+) + CTP(3-) + ADP + L-glutamate + phosphate <=> UTP (3-) + H2O + ATP + L-glutamine zwitterion | intracellular | 6.3.4.2 | Desde_4156 | -
MNXR33037_i: hydrogen-carbonate:L-glutamine amido-ligase (ADP-forming, carbamate-phosphorylating) | H2O + 2 ATP + L-glutamine zwitterion + bicarbonate <=> 2 H(+) + carbamoyl phosphate(2-) + 2 ADP + L-glutamate + phosphate | intracellular | 6.3.5.5 | Desde_0350 or Desde_3386 or Desde_3387 | -
MNXR856_i: carbamoyl-phosphate:L-aspartate carbamoyltransferase | H(+) + N-carbamoyl-L-aspartate(2-) + phosphate <=> carbamoyl phosphate(2-) + L-aspartate(1-) | intracellular | 2.1.3.2 | Desde_3389 | -
MNXR55763_i: ATP:dUDP phosphotransferase | H(+) + ATP + dUDP <=> dUTP(3-) + ADP | intracellular | 2.7.4.6 | Desde_0114 | -
MNXR4547_i: Cytidine:orthophosphate alpha-D-ribosyltransferase | cytidine + phosphate <=> alpha-D-ribose 1-phosphate(2-) + cytosine | intracellular | 2.4.2.2 | Desde_2883 | -
MNXR57736_i: Cytidine ribohydrolase | H2O + cytidine <=> beta-D-ribose + cytosine | intracellular | 3.2.2.1, 3.2.2.3, 3.2.2.8 | Desde_2883 | -
MNXR9364_i: (S)-dihydroorotate:fumarate oxidoreductase | orotate + succinate(2-) <=> (S)-dihydroorotate + fumarate(2-) | intracellular | 1.3.98.1 | Desde_3384 | -
MNXR1576_i: (S)-dihydroorotate amidohydrolase | H2O + (S)-dihydroorotate <=> H(+) + N-carbamoyl-L-aspartate(2-) | intracellular | 3.5.2.3 | Desde_3388 | -
MNXR59294_i: (S)-dihydroorotate:quinone oxidoreductase | orotate + a quinol <=> a quinone + (S)-dihydroorotate | intracellular | 1.3.5.2 | Desde_3384 | -
MNXR5700_i: (S)-dihydroorotate:NAD+ oxidoreductase | H(+) + NADH(2-) + orotate <=> (S)-dihydroorotate + NAD(+) | intracellular | 1.3.1.14, 1.3.3.2, 1.3.99.11 | Desde_3384 | -
MNXR1580_i: 5,6-Dihydrouracil amidohydrolase | H2O + 5,6-dihydrouracil <=> H(+) + N-carbamoyl-beta-alaninate | intracellular | 3.5.2.2 | Desde_0313 or Desde_2408 | -
MNXR55760_i: ATP:CDP phosphotransferase | H(+) + CDP + ATP <=> CTP(3-) + ADP | intracellular | 2.7.4.3, 2.7.4.6 | Desde_0114 | -
MNXR55182_i: ATP:CMP phosphotransferase | CDP + ADP <=> ATP + CMP | intracellular | 2.7.4.14, 2.7.4.25, 2.7.4.3 | Desde_2833 | -
MNXR55230_i: 5,6-Dihydrothymine amidohydrolase | H2O + 5,6-dihydrothymine <=> H(+) + 3-ureido-isobutyrate | intracellular | 3.5.2.2 | Desde_0313 or Desde_2408 | -